Flavobacterium_sp__S21_bc17__testmultiplegenomes_RAST_fbamodel_SEED_model (TheMEMOLab/SalmonMicrobialGenomeAtlas_SMGA): Histidine metabolism
Organism: Flavobacterium sp.
15 reactions and 15 genes.
The model file names no subsystems; reactions are grouped by the subsystem or pathway that their identifiers have in BiGG, VMH, KEGG or MetaCyc, so a group may be only a fragment of its pathway.

- 2-Oxoglutarate + L-histidinol-phosphate <=> L-Glutamate + imidazole acetol-phosphate in the cytosol_0. 5-Amino-2-oxopentanoate:2-oxoglutarate aminotransferase (EC 2.6.1.9), encoded by Flavobacterium_sp._S21_bc17__testmultiplegenomes.RAST.CDS.1900.
- L-Glutamate + Formamide => H2O + N-Formimino-L-glutamate in the cytosol_0. N-Formimino-L-glutamate formiminohydrolase (EC 3.5.3.8), encoded by Flavobacterium_sp._S21_bc17__testmultiplegenomes.RAST.CDS.1216.
- ATP + PRPP => PPi + H+ + Phosphoribosyl-ATP in the cytosol_0. 1 5 phospho D ribosyl ATP diphosphate phospho alpha D ribosyl transferase (EC 2.4.2.17), encoded by Flavobacterium_sp._S21_bc17__testmultiplegenomes.RAST.CDS.1903.
- H2O + Phosphoribosyl-ATP => PPi + 2 H+ + Phosphoribosyl-AMP in the cytosol_0. Phosphoribosyl-ATP pyrophosphohydrolase (EC 3.6.1.31), encoded by Flavobacterium_sp._S21_bc17__testmultiplegenomes.RAST.CDS.1893.
- H2O + Phosphoribosyl-AMP <=> phosphoribosylformiminoaicar-phosphate in the cytosol_0. 1-(5-phospho-D-ribosyl)-AMP 1,6-hydrolase (EC 3.5.4.19), encoded by Flavobacterium_sp._S21_bc17__testmultiplegenomes.RAST.CDS.1893.
- H+ + phosphoribosylformiminoaicar-phosphate <=> phosphoribulosylformimino-AICAR-phosphate in the cytosol_0. N 5 Phospho D ribosylformimino 5 amino 1 5 phospho D ribosyl 4 imidazolecarboxamide ketol isomerase (EC 5.3.1.16), encoded by Flavobacterium_sp._S21_bc17__testmultiplegenomes.RAST.CDS.1895.
- L-Glutamine + phosphoribulosylformimino-AICAR-phosphate => L-Glutamate + 2 H+ + D-erythro-imidazol-glycerol-phosphate + AICAR in the cytosol_0. Imidazole-glycerol-3-phosphate synthase (EC 2.4.2.-, 4.1.3.-, 4.3.2.10), encoded by Flavobacterium_sp._S21_bc17__testmultiplegenomes.RAST.CDS.1896 or Flavobacterium_sp._S21_bc17__testmultiplegenomes.RAST.CDS.1894.
- D-erythro-imidazol-glycerol-phosphate => H2O + imidazole acetol-phosphate in the cytosol_0. D-erythro-1-(Imidazol-4-yl)glycerol 3-phosphate hydro-lyase (EC 4.2.1.19), encoded by Flavobacterium_sp._S21_bc17__testmultiplegenomes.RAST.CDS.1897.
- H2O + L-histidinol-phosphate => Phosphate + L-Histidinol in the cytosol_0. L-Histidinol-phosphate phosphohydrolase (EC 3.1.3.15), encoded by Flavobacterium_sp._S21_bc17__testmultiplegenomes.RAST.CDS.1897.
- NAD + L-Histidinol <=> NADH + H+ + L-Histidinal in the cytosol_0. L-Histidinol:NAD+ oxidoreductase (EC 1.1.1.23), encoded by Flavobacterium_sp._S21_bc17__testmultiplegenomes.RAST.CDS.1902 or Flavobacterium_sp._S21_bc17__testmultiplegenomes.RAST.CDS.1901.
- H2O + NAD + L-Histidinal => NADH + 2 H+ + L-Histidine in the cytosol_0. L-Histidinal:NAD+ oxidoreductase (EC 1.1.1.23), encoded by Flavobacterium_sp._S21_bc17__testmultiplegenomes.RAST.CDS.1902 or Flavobacterium_sp._S21_bc17__testmultiplegenomes.RAST.CDS.1901.
- L-Histidine => NH3 + Urocanate in the cytosol_0. L histidine ammonia lyase urocanate forming (EC 4.3.1.3), encoded by Flavobacterium_sp._S21_bc17__testmultiplegenomes.RAST.CDS.2215.
- H+ + 4-Imidazolone-5-propanoate <=> H2O + Urocanate in the cytosol_0. 4,5-Dihydro-4-oxo-5-imidazolepropanoate hydro-lyase (EC 4.2.1.49), encoded by Flavobacterium_sp._S21_bc17__testmultiplegenomes.RAST.CDS.2998.
- H2O + H+ + 4-Imidazolone-5-propanoate => N-Formimino-L-glutamate in the cytosol_0. 4-imidazolone-5-propanoate amidohydrolase (EC 3.5.2.7), encoded by Flavobacterium_sp._S21_bc17__testmultiplegenomes.RAST.CDS.1218.
- H2O + NAD + Imidazole acetaldehyde => NADH + 2 H+ + 4-Imidazoleacetate in the cytosol_0. Imidazole acetaldehyde:NAD+ oxidoreductase (EC 1.2.1.3), encoded by Flavobacterium_sp._S21_bc17__testmultiplegenomes.RAST.CDS.1976 or Flavobacterium_sp._S21_bc17__testmultiplegenomes.RAST.CDS.2236.

Genes: Flavobacterium_sp._S21_bc17__testmultiplegenomes.RAST.CDS.1900, Flavobacterium_sp._S21_bc17__testmultiplegenomes.RAST.CDS.2215, Flavobacterium_sp._S21_bc17__testmultiplegenomes.RAST.CDS.1903, Flavobacterium_sp._S21_bc17__testmultiplegenomes.RAST.CDS.1897, Flavobacterium_sp._S21_bc17__testmultiplegenomes.RAST.CDS.1902, Flavobacterium_sp._S21_bc17__testmultiplegenomes.RAST.CDS.1901, Flavobacterium_sp._S21_bc17__testmultiplegenomes.RAST.CDS.1893, Flavobacterium_sp._S21_bc17__testmultiplegenomes.RAST.CDS.1895, Flavobacterium_sp._S21_bc17__testmultiplegenomes.RAST.CDS.1218, Flavobacterium_sp._S21_bc17__testmultiplegenomes.RAST.CDS.1896, Flavobacterium_sp._S21_bc17__testmultiplegenomes.RAST.CDS.1894, Flavobacterium_sp._S21_bc17__testmultiplegenomes.RAST.CDS.1976, Flavobacterium_sp._S21_bc17__testmultiplegenomes.RAST.CDS.2236, Flavobacterium_sp._S21_bc17__testmultiplegenomes.RAST.CDS.1216, Flavobacterium_sp._S21_bc17__testmultiplegenomes.RAST.CDS.2998